Nucleotide interconversion in Cutibacterium acnes HL046PA2
Subsystem of AGORA2 Cutibacterium acnes HL046PA2, a genome-scale metabolic model of Cutibacterium acnes HL046PA2, version 2.01. It holds 72 reactions and 46 genes.

- 2,3-cyclic UMP(1-) + H2O -> 3-UMP(2-) + H+ in the cytosol. 2,3-Cyclic UMP 3-nucleotidohydrolase (EC 3.1.4.16), encoded by HMPREF9593_RS03025. MetaNetX MNXR34.
- 2,3-Cyclic CMP + H2O -> 3-cmp + H+ in the cytosol. 2,3-Cyclic CMP 3-nucleotidohydrolase (EC 3.1.4.16), encoded by HMPREF9593_RS03025. MetaNetX MNXR35.
- 2,3-Cyclic AMP + H2O -> 3-AMP(2-) + H+ in the cytosol. 2,3-Cyclic AMP 3-nucleotidohydrolase (EC 3.1.4.16), encoded by HMPREF9593_RS03025. MetaNetX MNXR36.
- 2,3-Cyclic GMP + H2O -> 3-GMP + H+ in the cytosol. 2,3-Cyclic GMP 3-nucleotidohydrolase (EC 3.1.4.16), encoded by HMPREF9593_RS03025. MetaNetX MNXR37.
- AMP + ATP <-> 2 ADP in the cytosol. Adenylate Kinase (EC 2.7.4.3), encoded by 765095.3.1744_17.peg. Rhea 12976; KEGG R00127; MetaNetX MNXR95450.
- AMP + GTP <-> ADP + GDP in the cytosol. Adentylate Kinase (GTP) (EC 2.7.4.10, 2.7.4.4), encoded by 765095.3.1744_17.peg. MetaNetX MNXR95452.
- ATP -> 3,5-cyclic AMP(1-) + Diphosphate in the cytosol. Adenylate Cyclase (EC 4.6.1.1), encoded by HMPREF9593_RS01680 or HMPREF9593_RS01680. Rhea 15392; KEGG R00089; MetaNetX MNXR95444.
- ADPribose + H2O -> AMP + 2 H+ + alpha-D-Ribose 5-phosphate in the cytosol. ADPribose Diphosphatase (EC 3.6.1.13), encoded by WP_002516495.1 or HMPREF9593_RS09305. MetaNetX MNXR95480.
- L-aspartate + GTP + IMP -> N6-(1,2-Dicarboxyethyl)-AMP + GDP + 2 H+ + phosphate in the cytosol. Adenylosuccinate Synthase (EC 6.3.4.4), encoded by 765095.3.1443.peg. Rhea 15756; KEGG R01135; MetaNetX MNXR95495.
- H2O + adenosine 3,5-bismonophosphate(4-) -> AMP + phosphate in the cytosol. 3, 5-Bisphosphate Nucleotidase (EC 3.1.3.7, 3.1.3.97), no gene assigned. Rhea 10043; KEGG R00188; MetaNetX MNXR96321.
- ATP + Cytidine -> ADP + CMP + H+ in the cytosol. ATPcytidine 5-Phosphotransferase (EC 2.7.1.213, 2.7.1.48), encoded by WP_002515978.1. Rhea 24677; KEGG R00513; MetaNetX MNXR97041.
- Cytidine + GTP -> CMP + GDP + H+ in the cytosol. cytidine kinase (GTP) (EC 2.7.1.213, 2.7.1.48), encoded by WP_002515978.1. Rhea 28165; KEGG R00517; MetaNetX MNXR97042.
- ATP + CMP <-> ADP + CDP in the cytosol. Cytidylate Kinase (CMP) (EC 2.7.4.14, 2.7.4.25), encoded by HMPREF9593_RS05075 or WP_002516760.1. Rhea 11603; KEGG R00512; MetaNetX MNXR97047.
- AMP + CTP <-> ADP + CDP in the cytosol. adenylate kinase (CTP), encoded by 765095.3.1744_17.peg.
- ATP + CDP <-> ADP + CTP in the cytosol. Nucleoside-Diphosphate Kinase (ATP:CDP) (EC 2.7.4.6), encoded by HMPREF9593_RS06900 or WP_002515614.1. Rhea 25240; KEGG R00570; MetaNetX MNXR101936.
- CTP + Reduced thioredoxin -> dCTP + H2O + Oxidized thioredoxin in the cytosol. ribonucleoside-triphosphate reductase (CTP) (EC 1.17.4.2), encoded by HMPREF9593_RS03960. KEGG R02022; MetaNetX MNXR104076.
- AMP + dCTP <-> ADP + dCDP in the cytosol. adenylate kinase (dCTP), encoded by 765095.3.1744_17.peg.
- ATP + dCMP <-> ADP + dCDP in the cytosol. Cytidylate Kinase (dCMP) (EC 2.7.4.13, 2.7.4.14, 2.7.4.25), encoded by WP_002516760.1 or HMPREF9593_RS05075. Rhea 25097; KEGG R01665; MetaNetX MNXR97053.
- ATP + dCDP <-> ADP + dCTP in the cytosol. Nucleoside-Diphosphate Kinase (ATP:dCDP) (EC 2.7.4.6), encoded by HMPREF9593_RS06900 or WP_002515614.1. Rhea 27681; KEGG R02326; MetaNetX MNXR101939.
- CDP + Reduced thioredoxin -> dCDP + H2O + Oxidized thioredoxin in the cytosol. Ribonucleoside-Diphosphate Reductase (CDP) (EC 1.17.4.1), encoded by HMPREF9593_RS04040 or HMPREF9593_RS04045. KEGG R02024; MetaNetX MNXR104064.
- ATP + dGMP <-> ADP + dGDP in the cytosol. Deoxyguanylate Kinase (dGMP:ATP) (EC 2.7.4.12, 2.7.4.13, 2.7.4.8), encoded by (WP_002516820.1 or HMPREF9593_RS05165) or (WP_002516820.1 or HMPREF9593_RS05165). Rhea 12700; KEGG R02090; MetaNetX MNXR97320.
- AMP + dGTP <-> ADP + dGDP in the cytosol. adenylate kinase (dGTP), encoded by 765095.3.1744_17.peg.
- ATP + dGDP <-> ADP + dGTP in the cytosol. Nucleoside-Diphosphate Kinase (ATP:dGDP) (EC 2.7.4.6), encoded by HMPREF9593_RS06900 or WP_002515614.1. Rhea 27693; KEGG R01857; MetaNetX MNXR96118.
- dGTP + H2O -> Deoxyguanosine + triphosphate(5-) in the cytosol. Nucleoside triphosphate tripolyhydrolase (EC 3.1.5.1), encoded by WP_002529941.1. MetaNetX MNXR69563.
- AMP + triphosphate(5-) <-> ADP + Diphosphate in the cytosol. adenylate kinase (Inorganic triphosphate) (EC 2.7.4.3), encoded by HMPREF9593_RS03190 or WP_002515951.1. MetaNetX MNXR480.
- ATP + Deoxyuridine -> ADP + dUMP + H+ in the cytosol. Deoxyuridine Kinase (ATP:Deoxyuridine) (EC 2.7.1.145, 2.7.1.21), encoded by WP_002518996.1 or HMPREF9593_RS05875. Rhea 28209; KEGG R02099; MetaNetX MNXR97817.
- dUMP + 5,10-Methylenetetrahydrofolate -> 7,8-Dihydrofolate + dTMP in the cytosol. Thymidylate Synthase (EC 2.1.1.45), encoded by 765095.3.451_20.peg. KEGG R02101; MetaNetX MNXR104889.
- ATP + dTMP -> ADP + dTDP in the cytosol. DTMP Kinase (EC 2.7.4.12, 2.7.4.13, 2.7.4.9), encoded by HMPREF9593_RS01425 or WP_002517149.1. Rhea 13520; KEGG R02094; MetaNetX MNXR97804.
- AMP + dTTP <-> ADP + dTDP in the cytosol. adenylate kinase (dTTP), encoded by 765095.3.1744_17.peg.
- ATP + dTDP <-> ADP + dTTP in the cytosol. Nucleoside-Diphosphate Kinase (ATP:dTDP) (EC 2.7.4.6), encoded by HMPREF9593_RS06900 or WP_002515614.1. Rhea 27685; KEGG R02093; MetaNetX MNXR101937.
- ATP + dUMP <-> ADP + dUDP in the cytosol. ATP:dUMP Phosphotransferase (EC 3.2.1.18), encoded by (HMPREF9593_RS05165 or WP_002516820.1) or WP_002517149.1. MetaNetX MNXR70065.
- AMP + dUTP <-> ADP + dUDP in the cytosol. adenylate kinase (dUTP), encoded by 765095.3.1744_17.peg.
- ATP + dUDP <-> ADP + dUTP in the cytosol. Nucleoside-Diphosphate Kinase (ATP:dUDP) (EC 2.7.4.6), encoded by HMPREF9593_RS06900 or WP_002515614.1. Rhea 28585; KEGG R02331; MetaNetX MNXR101938.
- Deoxyuridine + phosphate <-> 2-Deoxy-D-ribose 1-phosphate + uracil in the cytosol. Deoxyuridine Phosphorylase (EC 2.4.2.1, 2.4.2.2, 2.4.2.3, 2.4.2.4), encoded by HMPREF9593_RS03710 or WP_002519602.1. Rhea 22827; KEGG R02484; MetaNetX MNXR97818.
- H2O + IMP + NAD+ -> H+ + NADH + Xanthosine 5-phosphate in the cytosol. IMP Dehydrogenase (EC 1.1.1.205), encoded by 765095.3.1674_19.peg. Rhea 11711; KEGG R01130; MetaNetX MNXR100830.
- ATP + L-glutamine + H2O + Xanthosine 5-phosphate -> AMP + L-glutamate + GMP + 2 H+ + Diphosphate in the cytosol. GMP Synthase (EC 6.3.5.2), encoded by 765095.3.1678_18.peg or 765095.3.1679_17.peg or 765095.3.828_17.peg. Rhea 11683; KEGG R01231; MetaNetX MNXR100384.
- ATP + GMP <-> ADP + GDP in the cytosol. Guanylate Kinase (GMP:ATP) (EC 2.7.4.8), encoded by (HMPREF9593_RS05165 or WP_002516820.1) or (WP_002516820.1 or HMPREF9593_RS05165). Rhea 20783; KEGG R00332; MetaNetX MNXR100144.
- dATP + GMP <-> dADP + GDP in the cytosol. guanylate kinase (GMPdATP) (EC 2.7.4.8), encoded by HMPREF9593_RS05165 or WP_002516820.1. MetaNetX MNXR69139.
- AMP + dATP <-> ADP + dADP in the cytosol. adenylate kinase (dATP), encoded by 765095.3.1744_17.peg.
- ATP + dADP <-> ADP + dATP in the cytosol. Nucleoside-Diphosphate Kinase (ATP:dADP) (EC 2.7.4.6), encoded by HMPREF9593_RS06900 or WP_002515614.1. Rhea 27677; KEGG R01137; MetaNetX MNXR101940.
- ATP + dAMP(2-) <-> ADP + dADP in the cytosol. ATP:AMP Phosphotransferase Ec:2.7.4.11, encoded by WP_002515951.1 or HMPREF9593_RS03190. MetaNetX MNXR68634.
- GMP + H2O -> Guanosine + phosphate in the cytosol. 5-Nucleotidase (GMP) (EC 3.1.3.5), encoded by HMPREF9593_RS04160 or HMPREF9593_RS04155. Rhea 27717; KEGG R01227; MetaNetX MNXR100381.
- Guanosine + H2O -> Guanine + D-ribose in the cytosol. Guanosine ribohydrolase (EC 3.2.2.1), encoded by HMPREF9593_RS04255 or WP_002540870.1. MetaNetX MNXR69180.
- Guanosine + H2O + H+ <-> Ammonium + xanthosine in the cytosol. Guanosine Aminohydrolase (EC 3.5.4.15), encoded by HMPREF9593_RS05480 or WP_002520514.1. KEGG R02145; MetaNetX MNXR105466.
- phosphate + xanthosine <-> alpha-D-Ribose 1-phosphate + Xanthine in the cytosol. Purine-Nucleoside Phosphorylase (Xanthosine) (EC 2.4.2.-, 2.4.2.1), encoded by HMPREF9593_RS03710 or WP_002519602.1. Rhea 27641; KEGG R02297; MetaNetX MNXR103349.
- Adenosine + phosphate <-> Adenine + alpha-D-Ribose 1-phosphate in the cytosol. Purine-Nucleoside Phosphorylase (Adenosine) (EC 2.4.2.1), encoded by HMPREF9593_RS03710 or WP_002519602.1. Rhea 27645; KEGG R01561; MetaNetX MNXR103343.
- H2O + xanthosine -> D-ribose + Xanthine in the cytosol. Xanthosine hydrolase (EC 3.2.2.8), encoded by WP_002540870.1 or HMPREF9593_RS04255. MetaNetX MNXR70077.
- H2O + Xanthosine 5-phosphate -> phosphate + xanthosine in the cytosol. 5-Nucleotidase (XMP) (EC 3.1.3.5), encoded by HMPREF9593_RS04160 or HMPREF9593_RS04155. Rhea 28533; KEGG R02719; MetaNetX MNXR102029.
- H2O + Inosine -> Hypoxanthine + D-ribose in the cytosol. Inosine hydrolase (EC 3.2.2.8), encoded by HMPREF9593_RS04255 or WP_002540870.1. MetaNetX MNXR69281.
- ATP + GDP <-> ADP + GTP in the cytosol. Nucleoside-Diphosphate Kinase (ATP:GDP) (EC 2.7.4.6), encoded by HMPREF9593_RS06900 or WP_002515614.1. Rhea 27689; KEGG R00330; MetaNetX MNXR96119.
- ATP + dIDP <-> ADP + dITP(4-) in the cytosol. Nucleoside-Diphosphate Kinase (ATP:DIDP) (EC 2.7.4.6), encoded by WP_002515614.1. Rhea 30942; KEGG R03530; MetaNetX MNXR101934.
- ATP + UDP <-> ADP + UTP in the cytosol. Nucleoside-Diphosphate Kinase (ATP:UDP) (EC 2.7.4.6), encoded by 765095.3.939_16.peg. Rhea 25101; KEGG R00156; MetaNetX MNXR101935.
- ATP + Ammonium + UTP -> ADP + CTP + 2 H+ + phosphate in the cytosol. CTP Synthase (NH3) (EC 6.3.4.2), encoded by HMPREF9593_RS09300 or (HMPREF9593_RS08530 or WP_032500225.1). Rhea 16600; KEGG R00571; MetaNetX MNXR96944.
- Cytidine + UTP -> CMP + H+ + UDP in the cytosol. UTPcytidine 5-phosphotransferase (EC 2.7.1.48), encoded by WP_002515978.1. MetaNetX MNXR73672.
- Reduced thioredoxin + UTP -> dUTP + H2O + Oxidized thioredoxin in the cytosol. ribonucleoside-triphosphate reductase (UTP) (EC 1.17.4.2), encoded by HMPREF9593_RS03960. KEGG R02023; MetaNetX MNXR104079.
- AMP + UTP <-> ADP + UDP in the cytosol. Uridine triphosphate:AMP phosphotransferase (EC 2.7.4.10), encoded by 765095.3.1744_17.peg. MetaNetX MNXR73615.
- ATP + Nucleoside phosphate <-> ADP + Nucleoside diphosphate in the cytosol. ATP:nucleoside-phosphate phosphotransferase, encoded by HMPREF9593_RS05165 or WP_002516820.1.
- dAMP(2-) + H2O -> 2-deoxyadenosine + phosphate in the cytosol. 5-Nucleotidase (dAMP) (EC 3.1.3.5, 3.1.3.89), encoded by HMPREF9593_RS04160 or HMPREF9593_RS04155. Rhea 29374; KEGG R02088; MetaNetX MNXR102036.
- 2-deoxyadenosine + H2O + H+ -> Deoxyinosine + Ammonium in the cytosol. Deoxyadenosine Deaminase (EC 3.5.4.4), encoded by WP_002519568.1 or HMPREF9593_RS08695. Rhea 28193; KEGG R02556; MetaNetX MNXR97076.
- AMP + H2O -> Adenosine + phosphate in the cytosol. 5-Nucleotidase (AMP) (EC 3.1.3.5), encoded by HMPREF9593_RS04160 or HMPREF9593_RS04155. Rhea 29378; KEGG R00183; MetaNetX MNXR102037.
- Adenosine + ATP -> ADP + AMP + H+ in the cytosol. Adenosine Kinase (EC 2.7.1.20, 2.7.1.74), encoded by HMPREF9593_RS07045 or WP_002519108.1. Rhea 20827; KEGG R00185; MetaNetX MNXR95456.
- dGMP + H2O -> Deoxyguanosine + phosphate in the cytosol. 5-Nucleotidase (dGMP) (EC 3.1.3.5, 3.1.3.89), encoded by HMPREF9593_RS04160 or HMPREF9593_RS04155. Rhea 29382; KEGG R01968; MetaNetX MNXR102038.
- ADP + Reduced thioredoxin -> dADP + H2O + Oxidized thioredoxin in the cytosol. Ribonucleoside-Diphosphate Reductase (ADP) (EC 1.17.4.1), encoded by HMPREF9593_RS04040 or HMPREF9593_RS04045. KEGG R02017; MetaNetX MNXR104060.
- GDP + Reduced thioredoxin -> dGDP + H2O + Oxidized thioredoxin in the cytosol. Ribonucleoside-Diphosphate Reductase (GDP) (EC 1.17.4.1), encoded by HMPREF9593_RS04040 or HMPREF9593_RS04045. KEGG R02019; MetaNetX MNXR104062.
- Reduced thioredoxin + UDP -> dUDP + H2O + Oxidized thioredoxin in the cytosol. Ribonucleoside-Diphosphate Reductase (UDP) (EC 1.17.4.1), encoded by HMPREF9593_RS04040 or HMPREF9593_RS04045. KEGG R02018; MetaNetX MNXR104066.
- ATP + Reduced thioredoxin -> dATP + H2O + Oxidized thioredoxin in the cytosol. ribonucleoside-triphosphate reductase (ATP) (EC 1.17.4.2), encoded by HMPREF9593_RS03960. KEGG R02014; MetaNetX MNXR104070.
- GTP + Reduced thioredoxin -> dGTP + H2O + Oxidized thioredoxin in the cytosol. ribonucleoside-triphosphate reductase (GTP) (EC 1.17.4.2), encoded by HMPREF9593_RS03960. KEGG R02020; MetaNetX MNXR104073.
- ATP + H+ + sulfate -> 5-adenylyl sulfate(2-) + Diphosphate in the cytosol. Sulfate Adenylyltransferase (EC 2.7.7.4), encoded by 765095.3.2404_11.peg or 765095.3.2406_4.peg. KEGG R00529; MetaNetX MNXR104240.
- ATP + Thymidine -> ADP + dTMP + H+ in the cytosol. Thymidine Kinase (ATP:Thymidine) (EC 2.7.1.145, 2.7.1.21), encoded by HMPREF9593_RS05875 or WP_002518996.1. KEGG R01567; MetaNetX MNXR104885.
- ATP + UMP <-> ADP + UDP in the cytosol. UMP Kinase (EC 2.7.4.14, 2.7.4.22, 2.7.4.4), encoded by (WP_002515951.1 or HMPREF9593_RS03190) or (WP_002516820.1 or HMPREF9593_RS05165). KEGG R00158; MetaNetX MNXR105118.
- Cytidine + ITP(3-) -> CMP + H+ + IDP(3-) in the cytosol. ITPcytidine 5-phosphotransferase (EC 2.7.4.14), encoded by HMPREF9593_RS05075 or WP_002516760.1. MetaNetX MNXR73711.
- ATP + IDP(3-) <-> ADP + ITP(3-) in the cytosol. Nucleoside-Diphosphate Kinase (ATP:IDP) (EC 2.7.4.6), encoded by HMPREF9593_RS06900 or WP_002515614.1. Rhea 30350; KEGG R00722; MetaNetX MNXR101941.